glycine biosynthesis II in Bacteroides sp. Phil13
Subsystem of 1929999.0 (lanl/friendlyNets), a genome-scale metabolic model of Bacteroides sp. Phil13. It holds 3 reactions.
The model file names no subsystems; reactions are grouped by the subsystem or pathway that their identifiers have in BiGG, VMH, KEGG or MetaCyc, so a group may be only a fragment of its pathway.

- DIHYDROLIPOYL-GCVH + NAD -> PROTEIN-LIPOYLLYSINE + NADH + H+ in the cytosol. RXN-8629 (EC 1.8.1.4), no gene assigned.
- Glycine + H+ + PROTEIN-LIPOYLLYSINE -> CO2 + AMINOMETHYLDIHYDROLIPOYL-GCVH in the cytosol. glycine:H-protein-lipoyllysine oxidoreductase (decarboxylating, acceptor-amino-methylating) (EC 1.4.4.2), no gene assigned.
- AMINOMETHYLDIHYDROLIPOYL-GCVH + Tetrahydrofolate -> NH3 + 5-10-Methylenetetrahydrofolate + DIHYDROLIPOYL-GCVH in the cytosol. [protein]-8-S-aminomethyldihydrolipoyllysine:tetrahydrofolate aminomethyltransferase (ammonia-forming) (EC 2.1.2.10), no gene assigned.